Gut microbiome atlas model msp_0700: Biotin metabolism
Organism: Megasphaera sp. ASD88 & An286 & AJH120 (metagenomic species pangenome msp_0700)
3 reactions.
The model file names no subsystems; reactions are grouped by the subsystem or pathway that their identifiers have in BiGG, VMH, KEGG or MetaCyc, so a group may be only a fragment of its pathway.

reaction | equation | compartment | EC | gene rule | PMID
rxn00792: Biotin:CoA ligase (AMP-forming) | PPi + Biotinyl-5-AMP -> ATP + H+ + BIOT | cytosol | 6.2.1.11, 6.3.4.9, 6.3.4.10, 6.3.4.11, 6.3.4.15 | - | -
rxn02277: 7,8-Diaminononanoate:carbon-dioxide cyclo-ligase | ATP + CO2 + 7-8-Diaminononanoate -> ADP + Phosphate + 3 H+ + Dethiobiotin | cytosol | 6.3.3.3 | - | -
rxn06864: Biotinyl-5'-AMP:apo-[carboxylase] ligase (AMP-forming) | Biotinyl-5-AMP + Apo-[carboxylase] -> AMP + Holo-[carboxylase] | cytosol | 6.3.4.9, 6.3.4.10, 6.3.4.11, 6.3.4.15 | - | -